One subsystem of AGORA2 Escherichia coli PA10, a genome-scale metabolic model of Escherichia coli PA10, version 2.01: 126 reactions and 10 genes.

1. 2-methylpropionyl-ACPmalonyl-[acyl-carrier-protein] C-acyltransferase (decarboxylating), EC 2.3.1.41
   2-methylpropionyl-ACP,isobutyryl-ACP + proton + Malonyl-[acyl-carrier protein] -> 4-methyl-3-oxo-pentanoyl-ACP + acyl carrier protein + Carbon dioxide  (cytosol)
   Genes: (ECPA10_RS07190 or ECPA10_RS08240) and ECPA10_RS08220

2. 4-methyl-3-oxo-pentanoyl-ACPNADP+ oxidoreductase, EC 1.1.1.100
   4-methyl-3-oxo-pentanoyl-ACP + proton + Nicotinamide adenine dinucleotide phosphate - reduced <-> 4-methyl-3-hydroxy-pentanoyl-ACP + Nicotinamide adenine dinucleotide phosphate  (cytosol)
   Genes: ECPA10_RS07170 or ECPA10_RS08230

3. 3-methylbutanoyl-ACPmalonyl-[acyl-carrier-protein] C-acyltransferase (decarboxylating), EC 2.3.1.41
   3-methylbutanoyl-ACP,isovaleryl-ACP + proton + Malonyl-[acyl-carrier protein] -> 5-methyl-3-oxo-hexanoyl-ACP + acyl carrier protein + Carbon dioxide  (cytosol)
   Genes: ECPA10_RS08220 and (ECPA10_RS07190 or ECPA10_RS08240)

4. 5-methyl-3-oxo-hexanoyl-ACPNADP+ oxidoreductase, EC 1.1.1.100
   5-methyl-3-oxo-hexanoyl-ACP + proton + Nicotinamide adenine dinucleotide phosphate - reduced <-> 5-methyl-3-hydroxy-hexanoyl-ACP + Nicotinamide adenine dinucleotide phosphate  (cytosol)
   Genes: ECPA10_RS07170 or ECPA10_RS08230

5. 5-methyl-3-hydroxy-hexanoyl-ACP hydro-lyase, EC 4.2.1.59
   5-methyl-3-hydroxy-hexanoyl-ACP -> 5-methyl-trans-hex-2-enoyl-ACP + Water  (cytosol)

6. 5-methyl-trans-hex-2-enoyl-ACPNAD+ oxidoreductase (A-specific), EC 1.3.1.9
   5-methyl-trans-hex-2-enoyl-ACP + proton + Nicotinamide adenine dinucleotide - reduced -> 5-methyl-hexanoyl-ACP + Nicotinamide adenine dinucleotide  (cytosol)
   Genes: ECPA10_RS10370

7. 5-methyl-hexanoyl-ACPmalonyl-[acyl-carrier-protein] C-acyltransferase (decarboxylating), EC 2.3.1.41
   5-methyl-hexanoyl-ACP + proton + Malonyl-[acyl-carrier protein] -> 7-methyl-3-oxo-octanoyl-ACP + acyl carrier protein + Carbon dioxide  (cytosol)
   Genes: ECPA10_RS08220 and (ECPA10_RS07190 or ECPA10_RS08240)

8. 7-methyl-3-oxo-octanoyl-ACPNADP+ oxidoreductase, EC 1.1.1.100
   7-methyl-3-oxo-octanoyl-ACP + proton + Nicotinamide adenine dinucleotide phosphate - reduced <-> 7-methyl-3-hydroxy-octanoyl-ACP + Nicotinamide adenine dinucleotide phosphate  (cytosol)
   Genes: ECPA10_RS08230 or ECPA10_RS07170

9. 7-methyl-3-hydroxy-octanoyl-ACP hydro-lyase, EC 4.2.1.59
   7-methyl-3-hydroxy-octanoyl-ACP -> 7-methyl-trans-oct-2-enoyl-ACP + Water  (cytosol)

10. 7-methyl-trans-oct-2-enoyl-ACPNAD+ oxidoreductase (A-specific), EC 1.3.1.9
   7-methyl-trans-oct-2-enoyl-ACP + proton + Nicotinamide adenine dinucleotide - reduced -> 7-methyl-octanoyl-ACP + Nicotinamide adenine dinucleotide  (cytosol)
   Genes: ECPA10_RS10370

11. 7-methyl-octanoyl-ACPmalonyl-[acyl-carrier-protein] C-acyltransferase (decarboxylating), EC 2.3.1.41
   7-methyl-octanoyl-ACP + proton + Malonyl-[acyl-carrier protein] -> 9-methyl-3-oxo-decanoyl-ACP + acyl carrier protein + Carbon dioxide  (cytosol)
   Genes: (ECPA10_RS07190 or ECPA10_RS08240) and ECPA10_RS08220

12. 9-methyl-3-oxo-decanoyl-ACPNADP+ oxidoreductase, EC 1.1.1.100
   9-methyl-3-oxo-decanoyl-ACP + proton + Nicotinamide adenine dinucleotide phosphate - reduced <-> 9-methyl-3-hydroxy-decanoyl-ACP + Nicotinamide adenine dinucleotide phosphate  (cytosol)
   Genes: ECPA10_RS07170 or ECPA10_RS08230

13. 9-methyl-3-hydroxy-decanoyl-ACP hydro-lyase, EC 4.2.1.59
   9-methyl-3-hydroxy-decanoyl-ACP -> 9-methyl-trans-dec-2-enoyl-ACP + Water  (cytosol)

14. 9-methyl-trans-dec-2-enoyl-ACPNAD+ oxidoreductase (A-specific), EC 1.3.1.9
   9-methyl-trans-dec-2-enoyl-ACP + proton + Nicotinamide adenine dinucleotide - reduced -> 9-methyl-decanoyl-ACP + Nicotinamide adenine dinucleotide  (cytosol)
   Genes: ECPA10_RS10370

15. 9-methyl-decanoyl-ACPmalonyl-[acyl-carrier-protein] C-acyltransferase (decarboxylating), EC 2.3.1.41
   9-methyl-decanoyl-ACP + proton + Malonyl-[acyl-carrier protein] -> 11-methyl-3-oxo-dodecanoyl-ACP + acyl carrier protein + Carbon dioxide  (cytosol)
   Genes: ECPA10_RS08220 and (ECPA10_RS08240 or ECPA10_RS07190)

16. 11-methyl-3-oxo-dodecanoyl-ACPNADP+ oxidoreductase, EC 1.1.1.100
   11-methyl-3-oxo-dodecanoyl-ACP + proton + Nicotinamide adenine dinucleotide phosphate - reduced <-> 11-methyl-3-hydroxy-dodecanoyl-ACP + Nicotinamide adenine dinucleotide phosphate  (cytosol)
   Genes: ECPA10_RS08230 or ECPA10_RS07170

17. 11-methyl-3-hydroxy-dodecanoyl-ACP hydro-lyase, EC 4.2.1.59
   11-methyl-3-hydroxy-dodecanoyl-ACP -> 11-methyl-trans-dodec-2-enoyl-ACP + Water  (cytosol)

18. 11-methyl-trans-dodec-2-enoyl-ACPNAD+ oxidoreductase (A-specific), EC 1.3.1.9
   11-methyl-trans-dodec-2-enoyl-ACP + proton + Nicotinamide adenine dinucleotide - reduced -> 11-methyl-dodecanoyl-ACP + Nicotinamide adenine dinucleotide  (cytosol)
   Genes: ECPA10_RS10370

19. 11-methyl-dodecanoyl-ACPmalonyl-[acyl-carrier-protein] C-acyltransferase (decarboxylating), EC 2.3.1.41
   11-methyl-dodecanoyl-ACP + proton + Malonyl-[acyl-carrier protein] -> 13-methyl-3-oxo-tetra-decanoyl-ACP + acyl carrier protein + Carbon dioxide  (cytosol)
   Genes: (ECPA10_RS07190 or ECPA10_RS08240) and ECPA10_RS08220

20. 13-methyl-3-oxo-tetra-decanoyl-ACPNADP+ oxidoreductase, EC 1.1.1.100
   13-methyl-3-oxo-tetra-decanoyl-ACP + proton + Nicotinamide adenine dinucleotide phosphate - reduced <-> 13-methyl-3-hydroxy-tetra-decanoyl-ACP + Nicotinamide adenine dinucleotide phosphate  (cytosol)
   Genes: ECPA10_RS07170 or ECPA10_RS08230

21. 13-methyl-3-hydroxy-tetra-decanoyl-ACP hydro-lyase, EC 4.2.1.59
   13-methyl-3-hydroxy-tetra-decanoyl-ACP -> 13-methyl-trans-tetra-dec-2-enoyl-ACP + Water  (cytosol)

22. 13-methyl-trans-tetra-dec-2-enoyl-ACPNAD+ oxidoreductase (A-specific), EC 1.3.1.9
   13-methyl-trans-tetra-dec-2-enoyl-ACP + proton + Nicotinamide adenine dinucleotide - reduced -> 13-methyl-tetra-decanoyl-ACP + Nicotinamide adenine dinucleotide  (cytosol)
   Genes: ECPA10_RS10370

23. 13-methyl-tetra-decanoyl-ACPmalonyl-[acyl-carrier-protein] C-acyltransferase (decarboxylating), EC 2.3.1.41
   13-methyl-tetra-decanoyl-ACP + proton + Malonyl-[acyl-carrier protein] -> 15-methyl-3-oxo-hexa-decanoyl-ACP + acyl carrier protein + Carbon dioxide  (cytosol)
   Genes: ECPA10_RS08220 and (ECPA10_RS07190 or ECPA10_RS08240)

24. 15-methyl-3-oxo-hexa-decanoyl-ACPNADP+ oxidoreductase, EC 1.1.1.100
   15-methyl-3-oxo-hexa-decanoyl-ACP + proton + Nicotinamide adenine dinucleotide phosphate - reduced <-> 15-methyl-3-hydroxy-hexa-decanoyl-ACP + Nicotinamide adenine dinucleotide phosphate  (cytosol)
   Genes: ECPA10_RS08230 or ECPA10_RS07170

25. 15-methyl-3-hydroxy-hexa-decanoyl-ACP hydro-lyase, EC 4.2.1.59
   15-methyl-3-hydroxy-hexa-decanoyl-ACP -> 15-methyl-trans-hexa-dec-2-enoyl-ACP + Water  (cytosol)

26. 15-methyl-trans-hexa-dec-2-enoyl-ACPNAD+ oxidoreductase (A-specific), EC 1.3.1.9
   15-methyl-trans-hexa-dec-2-enoyl-ACP + proton + Nicotinamide adenine dinucleotide - reduced -> 15-methyl-hexa-decanoyl-ACP + Nicotinamide adenine dinucleotide  (cytosol)
   Genes: ECPA10_RS10370

27. 4-methyl-3-oxo-hexanoyl-ACPmalonyl-[acyl-carrier-protein] C-acyltransferase (decarboxylating), EC 2.3.1.41
   2-methylbutanoyl-ACP,2-methylbutyryl-ACP + proton + Malonyl-[acyl-carrier protein] -> 4-methyl-3-oxo-hexanoyl-ACP + acyl carrier protein + Carbon dioxide  (cytosol)
   Genes: ECPA10_RS08220 and (ECPA10_RS08240 or ECPA10_RS07190)

28. 4-methyl-3-oxo-hexanoyl-ACPNADP+ oxidoreductase, EC 1.1.1.100
   4-methyl-3-oxo-hexanoyl-ACP + proton + Nicotinamide adenine dinucleotide phosphate - reduced <-> 4-methyl-3-hydroxy-hexanoyl-ACP + Nicotinamide adenine dinucleotide phosphate  (cytosol)
   Genes: ECPA10_RS07170 or ECPA10_RS08230

29. 4-methyl-3-hydroxy-hexanoyl-ACP hydro-lyase, EC 4.2.1.59
   4-methyl-3-hydroxy-hexanoyl-ACP -> 4-methyl-trans-hex-2-enoyl-ACP + Water  (cytosol)

30. 4-methyl-trans-hex-2-enoyl-ACPNAD+ oxidoreductase (A-specific), EC 1.3.1.9
   4-methyl-trans-hex-2-enoyl-ACP + proton + Nicotinamide adenine dinucleotide - reduced -> 4-methyl-hexanoyl-ACP + Nicotinamide adenine dinucleotide  (cytosol)
   Genes: ECPA10_RS10370

31. 4-methyl-hexanoyl-ACPmalonyl-[acyl-carrier-protein] C-acyltransferase (decarboxylating), EC 2.3.1.41
   4-methyl-hexanoyl-ACP + proton + Malonyl-[acyl-carrier protein] -> 6-methyl-3-oxo-octanoyl-ACP + acyl carrier protein + Carbon dioxide  (cytosol)
   Genes: ECPA10_RS08220 and (ECPA10_RS08240 or ECPA10_RS07190)

32. 6-methyl-3-oxo-octanoyl-ACPNADP+ oxidoreductase, EC 1.1.1.100
   6-methyl-3-oxo-octanoyl-ACP + proton + Nicotinamide adenine dinucleotide phosphate - reduced <-> 6-methyl-3-hydroxy-octanoyl-ACP + Nicotinamide adenine dinucleotide phosphate  (cytosol)
   Genes: ECPA10_RS07170 or ECPA10_RS08230

33. 6-methyl-3-hydroxy-octanoyl-ACP hydro-lyase, EC 4.2.1.59
   6-methyl-3-hydroxy-octanoyl-ACP -> 6-methyl-trans-oct-2-enoyl-ACP + Water  (cytosol)

34. 6-methyl-trans-oct-2-enoyl-ACPNAD+ oxidoreductase (A-specific), EC 1.3.1.9
   6-methyl-trans-oct-2-enoyl-ACP + proton + Nicotinamide adenine dinucleotide - reduced -> 6-methyl-octanoyl-ACP + Nicotinamide adenine dinucleotide  (cytosol)
   Genes: ECPA10_RS10370

35. 6-methyl-octanoyl-ACPmalonyl-[acyl-carrier-protein] C-acyltransferase (decarboxylating), EC 2.3.1.41
   6-methyl-octanoyl-ACP + proton + Malonyl-[acyl-carrier protein] -> 8-methyl-3-oxo-decanoyl-ACP + acyl carrier protein + Carbon dioxide  (cytosol)
   Genes: (ECPA10_RS08240 or ECPA10_RS07190) and ECPA10_RS08220

36. 8-methyl-3-oxo-decanoyl-ACPNADP+ oxidoreductase, EC 1.1.1.100
   8-methyl-3-oxo-decanoyl-ACP + proton + Nicotinamide adenine dinucleotide phosphate - reduced <-> 8-methyl-3-hydroxy-decanoyl-ACP + Nicotinamide adenine dinucleotide phosphate  (cytosol)
   Genes: ECPA10_RS08230 or ECPA10_RS07170

37. 8-methyl-3-hydroxy-decanoyl-ACP hydro-lyase, EC 4.2.1.59
   8-methyl-3-hydroxy-decanoyl-ACP -> 8-methyl-trans-dec-2-enoyl-ACP + Water  (cytosol)

38. 8-methyl-trans-dec-2-enoyl-ACPNAD+ oxidoreductase (A-specific), EC 1.3.1.9
   8-methyl-trans-dec-2-enoyl-ACP + proton + Nicotinamide adenine dinucleotide - reduced -> 8-methyl-decanoyl-ACP + Nicotinamide adenine dinucleotide  (cytosol)
   Genes: ECPA10_RS10370

39. 8-methyl-decanoyl-ACPmalonyl-[acyl-carrier-protein] C-acyltransferase (decarboxylating), EC 2.3.1.41
   8-methyl-decanoyl-ACP + proton + Malonyl-[acyl-carrier protein] -> 10-methyl-3-oxo-dodecanoyl-ACP + acyl carrier protein + Carbon dioxide  (cytosol)
   Genes: ECPA10_RS08220 and (ECPA10_RS07190 or ECPA10_RS08240)

40. 10-methyl-3-oxo-dodecanoyl-ACPNADP+ oxidoreductase, EC 1.1.1.100
   10-methyl-3-oxo-dodecanoyl-ACP + proton + Nicotinamide adenine dinucleotide phosphate - reduced <-> 10-methyl-3-hydroxy-dodecanoyl-ACP + Nicotinamide adenine dinucleotide phosphate  (cytosol)
   Genes: ECPA10_RS08230 or ECPA10_RS07170

41. 10-methyl-3-hydroxy-dodecanoyl-ACP hydro-lyase, EC 4.2.1.59
   10-methyl-3-hydroxy-dodecanoyl-ACP -> 10-methyl-trans-dodec-2-enoyl-ACP + Water  (cytosol)

42. 10-methyl-trans-dodec-2-enoyl-ACPNAD+ oxidoreductase (A-specific), EC 1.3.1.9
   10-methyl-trans-dodec-2-enoyl-ACP + proton + Nicotinamide adenine dinucleotide - reduced -> 10-methyl-dodecanoyl-ACP + Nicotinamide adenine dinucleotide  (cytosol)
   Genes: ECPA10_RS10370

43. 10-methyl-dodecanoyl-ACPmalonyl-[acyl-carrier-protein] C-acyltransferase (decarboxylating), EC 2.3.1.41
   10-methyl-dodecanoyl-ACP + proton + Malonyl-[acyl-carrier protein] -> 12-methyl-3-oxo-tetra-decanoyl-ACP + acyl carrier protein + Carbon dioxide  (cytosol)
   Genes: (ECPA10_RS08240 or ECPA10_RS07190) and ECPA10_RS08220

44. 12-methyl-3-oxo-tetra-decanoyl-ACPNADP+ oxidoreductase, EC 1.1.1.100
   12-methyl-3-oxo-tetra-decanoyl-ACP + proton + Nicotinamide adenine dinucleotide phosphate - reduced <-> 12-methyl-3-hydroxy-tetra-decanoyl-ACP + Nicotinamide adenine dinucleotide phosphate  (cytosol)
   Genes: ECPA10_RS08230 or ECPA10_RS07170

45. 12-methyl-3-hydroxy-tetra-decanoyl-ACP hydro-lyase, EC 4.2.1.59
   12-methyl-3-hydroxy-tetra-decanoyl-ACP -> 12-methyl-trans-tetra-dec-2-enoyl-ACP + Water  (cytosol)

46. 12-methyl-trans-tetra-dec-2-enoyl-ACPNAD+ oxidoreductase (A-specific), EC 1.3.1.9
   12-methyl-trans-tetra-dec-2-enoyl-ACP + proton + Nicotinamide adenine dinucleotide - reduced -> 12-methyl-tetra-decanoyl-ACP + Nicotinamide adenine dinucleotide  (cytosol)
   Genes: ECPA10_RS10370

47. 12-methyl-tetra-decanoyl-ACPmalonyl-[acyl-carrier-protein] C-acyltransferase (decarboxylating), EC 2.3.1.41
   12-methyl-tetra-decanoyl-ACP + proton + Malonyl-[acyl-carrier protein] -> 14-methyl-3-oxo-hexa-decanoyl-ACP + acyl carrier protein + Carbon dioxide  (cytosol)
   Genes: ECPA10_RS08220 and (ECPA10_RS08240 or ECPA10_RS07190)

48. 14-methyl-3-oxo-hexa-decanoyl-ACPNADP+ oxidoreductase, EC 1.1.1.100
   14-methyl-3-oxo-hexa-decanoyl-ACP + proton + Nicotinamide adenine dinucleotide phosphate - reduced <-> 14-methyl-3-hydroxy-hexa-decanoyl-ACP + Nicotinamide adenine dinucleotide phosphate  (cytosol)
   Genes: ECPA10_RS08230 or ECPA10_RS07170

49. 14-methyl-3-hydroxy-hexa-decanoyl-ACP hydro-lyase, EC 4.2.1.59
   14-methyl-3-hydroxy-hexa-decanoyl-ACP -> 14-methyl-trans-hexa-dec-2-enoyl-ACP + Water  (cytosol)

50. 14-methyl-trans-hexa-dec-2-enoyl-ACPNAD+ oxidoreductase (A-specific), EC 1.3.1.9
   14-methyl-trans-hexa-dec-2-enoyl-ACP + proton + Nicotinamide adenine dinucleotide - reduced -> 14-methyl-hexa-decanoyl-ACP + Nicotinamide adenine dinucleotide  (cytosol)
   Genes: ECPA10_RS10370

51. 10-methyl-trans-undec-2-enoyl-ACPNAD+ oxidoreductase (A-specific), EC 1.3.1.9
   10-methyl-trans-undec-2-enoyl-ACP + proton + Nicotinamide adenine dinucleotide - reduced -> 10-methyl-undecanoyl-ACP + Nicotinamide adenine dinucleotide  (cytosol)
   Genes: ECPA10_RS10370

52. 10-methyl-undecanoyl-ACPmalonyl-[acyl-carrier-protein] C-acyltransferase (decarboxylating), EC 2.3.1.41
   10-methyl-undecanoyl-ACP + proton + Malonyl-[acyl-carrier protein] -> 12-methyl-3-oxo-tridecanoyl-ACP + acyl carrier protein + Carbon dioxide  (cytosol)
   Genes: (ECPA10_RS08240 or ECPA10_RS07190) and ECPA10_RS08220

53. 12-methyl-3-oxo-tridecanoyl-ACPNADP+ oxidoreductase, EC 1.1.1.100
   12-methyl-3-oxo-tridecanoyl-ACP + proton + Nicotinamide adenine dinucleotide phosphate - reduced <-> 12-methyl-3-hydroxy-tridecanoyl-ACP + Nicotinamide adenine dinucleotide phosphate  (cytosol)
   Genes: ECPA10_RS08230 or ECPA10_RS07170

54. 12-methyl-trans-tridec-2-enoyl-ACPNAD+ oxidoreductase (A-specific), EC 1.3.1.9
   12-methyl-trans-tridec-2-enoyl-ACP + proton + Nicotinamide adenine dinucleotide - reduced -> 12-methyl-tridecanoyl-ACP + Nicotinamide adenine dinucleotide  (cytosol)
   Genes: ECPA10_RS10370

55. 12-methyl-tridecanoyl-ACPmalonyl-[acyl-carrier-protein] C-acyltransferase (decarboxylating), EC 2.3.1.41
   12-methyl-tridecanoyl-ACP + proton + Malonyl-[acyl-carrier protein] -> 14-methyl-3-oxo-pentadecanoyl-ACP + acyl carrier protein + Carbon dioxide  (cytosol)
   Genes: (ECPA10_RS08240 or ECPA10_RS07190) and ECPA10_RS08220

56. 14-methyl-3-oxo-pentadecanoyl-ACPNADP+ oxidoreductase, EC 1.1.1.100
   14-methyl-3-oxo-pentadecanoyl-ACP + proton + Nicotinamide adenine dinucleotide phosphate - reduced <-> 14-methyl-3-hydroxy-pentadecanoyl-ACP + Nicotinamide adenine dinucleotide phosphate  (cytosol)
   Genes: ECPA10_RS08230 or ECPA10_RS07170

57. 14-methyl-trans-pentadec-2-enoyl-ACPNAD+ oxidoreductase (A-specific), EC 1.3.1.9
   14-methyl-trans-pentadec-2-enoyl-ACP + proton + Nicotinamide adenine dinucleotide - reduced -> 14-methyl-pentadecanoyl-ACP + Nicotinamide adenine dinucleotide  (cytosol)
   Genes: ECPA10_RS10370

58. 4-methyl-trans-pent-2-enoyl-ACPNAD+ oxidoreductase (A-specific), EC 1.3.1.9
   4-methyl-trans-pent-2-enoyl-ACP + proton + Nicotinamide adenine dinucleotide - reduced -> 4-methyl-pentanoyl-ACP + Nicotinamide adenine dinucleotide  (cytosol)
   Genes: ECPA10_RS10370

59. 4-methyl-pentanoyl-ACPmalonyl-[acyl-carrier-protein] C-acyltransferase (decarboxylating), EC 2.3.1.41
   4-methyl-pentanoyl-ACP + proton + Malonyl-[acyl-carrier protein] -> 6-methyl-3-oxo-heptanoyl-ACP + acyl carrier protein + Carbon dioxide  (cytosol)
   Genes: (ECPA10_RS08240 or ECPA10_RS07190) and ECPA10_RS08220

60. 6-methyl-3-oxo-heptanoyl-ACPNADP+ oxidoreductase, EC 1.1.1.100
   6-methyl-3-oxo-heptanoyl-ACP + proton + Nicotinamide adenine dinucleotide phosphate - reduced <-> 6-methyl-3-hydroxy-heptanoyl-ACP + Nicotinamide adenine dinucleotide phosphate  (cytosol)
   Genes: ECPA10_RS08230 or ECPA10_RS07170

61. 6-methyl-trans-hept-2-enoyl-ACPNAD+ oxidoreductase (A-specific), EC 1.3.1.9
   6-methyl-trans-hept-2-enoyl-ACP + proton + Nicotinamide adenine dinucleotide - reduced -> 6-methyl-heptanoyl-ACP + Nicotinamide adenine dinucleotide  (cytosol)
   Genes: ECPA10_RS10370

62. 6-methyl-heptanoyl-ACPmalonyl-[acyl-carrier-protein] C-acyltransferase (decarboxylating), EC 2.3.1.41
   6-methyl-heptanoyl-ACP + proton + Malonyl-[acyl-carrier protein] -> 8-methyl-3-oxo-nonanoyl-ACP + acyl carrier protein + Carbon dioxide  (cytosol)
   Genes: (ECPA10_RS07190 or ECPA10_RS08240) and ECPA10_RS08220

63. 8-methyl-3-oxo-nonanoyl-ACPNADP+ oxidoreductase, EC 1.1.1.100
   8-methyl-3-oxo-nonanoyl-ACP + proton + Nicotinamide adenine dinucleotide phosphate - reduced <-> 8-methyl-3-hydroxy-nonanoyl-ACP + Nicotinamide adenine dinucleotide phosphate  (cytosol)
   Genes: ECPA10_RS08230 or ECPA10_RS07170

64. 8-methyl-trans-non-2-enoyl-ACPNAD+ oxidoreductase (A-specific), EC 1.3.1.9
   8-methyl-trans-non-2-enoyl-ACP + proton + Nicotinamide adenine dinucleotide - reduced -> 8-methyl-nonanoyl-ACP + Nicotinamide adenine dinucleotide  (cytosol)
   Genes: ECPA10_RS10370

65. 8-methyl-nonanoyl-ACPmalonyl-[acyl-carrier-protein] C-acyltransferase (decarboxylating), EC 2.3.1.41
   8-methyl-nonanoyl-ACP + proton + Malonyl-[acyl-carrier protein] -> 10-methyl-3-oxo-undecanoyl-ACP + acyl carrier protein + Carbon dioxide  (cytosol)
   Genes: (ECPA10_RS08240 or ECPA10_RS07190) and ECPA10_RS08220

66. 10-methyl-3-oxo-undecanoyl-ACPNADP+ oxidoreductase, EC 1.1.1.100
   10-methyl-3-oxo-undecanoyl-ACP + proton + Nicotinamide adenine dinucleotide phosphate - reduced <-> 10-methyl-3-hydroxy-undecanoyl-ACP + Nicotinamide adenine dinucleotide phosphate  (cytosol)
   Genes: ECPA10_RS07170 or ECPA10_RS08230

67. 3-hydroxyacyl-CoA dehydratase (3-hydroxyisobutyryl-CoA), EC 4.2.1.17
   2-Methylprop-2-enoyl-CoA + Water -> (S)-3-Hydroxyisobutyryl-CoA  (cytosol)
   Genes: ECPA10_RS17740 or ECPA10_RS26630

68. 2-Methylprop-2-enoyl-CoA (2-Methylbut-2-enoyl-CoA), EC 4.2.1.17
   2-methylcrotonoyl-CoA(4-) + Water <-> (2S,3S)-3-hydroxy-2-methylbutanoyl-CoA(4-)  (cytosol)
   Genes: ECPA10_RS17740 or ECPA10_RS26630

69. 3-hydroxyacyl-CoA dehydrogenase (2-Methylacetoacetyl-CoA), EC 1.1.1.35
   (2S,3S)-3-hydroxy-2-methylbutanoyl-CoA(4-) + Nicotinamide adenine dinucleotide <-> 2-methylacetoacetyl-CoA(4-) + proton + Nicotinamide adenine dinucleotide - reduced  (cytosol)
   Genes: (ECPA10_RS17740 or ECPA10_RS26630) and unknown gene

70. Fatty-Acid- Coenzyme A Ligase (Tetradecanoate), EC 6.2.1.3
   ATP + Coenzyme A + tetradecanoate (n-C14:0) -> AMP + Diphosphate + Tetradecanoyl-CoA (n-C14:0CoA)  (cytosol)
   Genes: ECPA10_RS13600

71. C160 Fatty Acid Activation, EC 6.2.1.3
   ATP + Coenzyme A + Hexadecanoate (n-C16:0) -> AMP + Palmitoyl-CoA (n-C16:0CoA) + Diphosphate  (cytosol)
   Genes: ECPA10_RS13600

72. Fatty-Acid- Coenzyme A Ligase (Hexadecenoate)
   ATP + Coenzyme A + Hexadecenoate (n-C16:1) <-> AMP + Hexadecenoyl-CoA (n-C16:1CoA) + Diphosphate  (cytosol)
   Genes: ECPA10_RS13600

73. C180 Fatty Acid Activation, EC 6.2.1.3
   ATP + Coenzyme A + octadecanoate (n-C18:0) -> AMP + Diphosphate + Stearoyl-CoA (n-C18:0CoA)  (cytosol)
   Genes: ECPA10_RS13600

74. C181 Fatty Acid Activation, EC 6.2.1.3
   ATP + Coenzyme A + octadecenoate (n-C18:1) -> AMP + Octadecenoyl-CoA (n-C18:1CoA) + Diphosphate  (cytosol)
   Genes: ECPA10_RS13600

75. fatty-acid--CoA ligase (ANTEISO15), EC 6.2.1.3
   ATP + Coenzyme A + Fatty acid (Anteiso-C15:0) <-> fa4coa,Anteiso-C15:0 CoA Anteisopentadecanoyl-CoA + AMP + Diphosphate  (cytosol)
   Genes: ECPA10_RS13600

76. fatty-acid--CoA ligase (ANTEISO17), EC 6.2.1.3
   ATP + Coenzyme A + Fatty acid (Anteiso-C17:0) <-> fa12coa,Anteiso-C17:0 CoA Anteisoheptadecanoyl-CoA + AMP + Diphosphate  (cytosol)
   Genes: ECPA10_RS13600

77. fatty-acid--CoA ligase (ISO14), EC 6.2.1.3
   ATP + Coenzyme A + Fatty acid (Iso-C14:0) <-> AMP + fa1coa,Iso-C14:0 CoA Isotetradecanoyl-CoA + Diphosphate  (cytosol)
   Genes: ECPA10_RS13600

78. fatty-acid--CoA ligase (ISO15), EC 6.2.1.3
   ATP + Coenzyme A + Fatty acid (Iso-C15:0) <-> AMP + fa3coa,Iso-C15:0 CoA Isopentadecanoyl-CoA + Diphosphate  (cytosol)
   Genes: ECPA10_RS13600

79. fatty-acid--CoA ligase (ISO16), EC 6.2.1.3
   ATP + Coenzyme A + Fatty acid (iso-C16:0) <-> AMP + fa6coa,Iso-C16:0 CoA Isohexadecanoyl-CoA + Diphosphate  (cytosol)
   Genes: ECPA10_RS13600

80. fatty-acid--CoA ligase (ISO17), EC 6.2.1.3
   ATP + Coenzyme A + Fatty acid (Iso-C17:0) <-> AMP + fa11coa, Iso-C17:0 CoA Isoheptadecanoyl-CoA + Diphosphate  (cytosol)
   Genes: ECPA10_RS13600

81. 3-hydroxyacyl-CoA dehydrogenase (acetoacetyl-CoA), EC 1.1.1.35
   Acetoacetyl-CoA + proton + Nicotinamide adenine dinucleotide - reduced <-> (S)-3-hydroxybutanoyl-CoA(4-) + Nicotinamide adenine dinucleotide  (cytosol)
   Genes: (ECPA10_RS17740 or ECPA10_RS26630) and unknown gene

82. 3-hydroxyacyl-CoA dehydratase (3-hydroxybutanoyl-CoA), EC 4.2.1.17
   (S)-3-hydroxybutanoyl-CoA(4-) <-> crotonoyl-CoA(4-) + Water  (cytosol)
   Genes: ECPA10_RS17740 or ECPA10_RS26630

83. 3-hydroxyacyl-CoA dehydrogenase (3-oxohexanoyl-CoA), EC 1.1.1.35
   3-Oxohexanoyl-CoA + proton + Nicotinamide adenine dinucleotide - reduced <-> (S)-3-Hydroxyhexanoyl-CoA + Nicotinamide adenine dinucleotide  (cytosol)
   Genes: unknown gene and (ECPA10_RS17740 or ECPA10_RS26630)

84. 3-hydroxyacyl-CoA dehydrogenase (3-oxooctanoyl-CoA), EC 1.1.1.35
   3-Oxooctanoyl-CoA + proton + Nicotinamide adenine dinucleotide - reduced <-> (S)-3-Hydroxyoctanoyl-CoA + Nicotinamide adenine dinucleotide  (cytosol)
   Genes: (ECPA10_RS17740 or ECPA10_RS26630) and unknown gene

85. 3-hydroxyacyl-CoA dehydratase (3-hydroxyoctanoyl-CoA), EC 4.2.1.17
   (S)-3-Hydroxyoctanoyl-CoA <-> Water + trans-Oct-2-enoyl-CoA  (cytosol)
   Genes: ECPA10_RS26630 or ECPA10_RS17740

86. 3-hydroxyacyl-CoA dehydrogenase (3-oxodecanoyl-CoA), EC 1.1.1.35
   3-Oxodecanoyl-CoA + proton + Nicotinamide adenine dinucleotide - reduced <-> (S)-3-Hydroxydecanoyl-CoA + Nicotinamide adenine dinucleotide  (cytosol)
   Genes: (ECPA10_RS26630 or ECPA10_RS17740) and unknown gene

87. 3-hydroxyacyl-CoA dehydratase (3-hydroxydecanoyl-CoA), EC 4.2.1.17
   (S)-3-Hydroxydecanoyl-CoA <-> trans-Dec-2-enoyl-CoA + Water  (cytosol)
   Genes: ECPA10_RS17740 or ECPA10_RS26630

88. 3-hydroxyacyl-CoA dehydrogenase (3-oxododecanoyl-CoA), EC 1.1.1.35
   3-Oxododecanoyl-CoA + proton + Nicotinamide adenine dinucleotide - reduced <-> (S)-3-Hydroxydodecanoyl-CoA + Nicotinamide adenine dinucleotide  (cytosol)
   Genes: unknown gene and (ECPA10_RS17740 or ECPA10_RS26630)

89. 3-hydroxyacyl-CoA dehydratase (3-hydroxydodecanoyl-CoA), EC 4.2.1.17
   (S)-3-Hydroxydodecanoyl-CoA <-> trans-Dodec-2-enoyl-CoA + Water  (cytosol)
   Genes: ECPA10_RS26630 or ECPA10_RS17740

90. 3-hydroxyacyl-CoA dehydrogenase (3-oxotetradecanoyl-CoA), EC 1.1.1.35
   3-Oxotetradecanoyl-CoA + proton + Nicotinamide adenine dinucleotide - reduced <-> (S)-3-Hydroxytetradecanoyl-CoA + Nicotinamide adenine dinucleotide  (cytosol)
   Genes: (ECPA10_RS26630 or ECPA10_RS17740) and unknown gene

91. 3-hydroxyacyl-CoA dehydratase (3-hydroxytetradecanoyl-CoA), EC 4.2.1.17
   (S)-3-Hydroxytetradecanoyl-CoA <-> Water + trans-Tetradec-2-enoyl-CoA  (cytosol)
   Genes: ECPA10_RS17740 or ECPA10_RS26630

92. 3-hydroxyacyl-CoA dehydrogenase (3-oxohexadecanoyl-CoA), EC 1.1.1.35
   3-oxopalmitoyl-CoA(4-) + proton + Nicotinamide adenine dinucleotide - reduced <-> (S)-3-Hydroxyhexadecanoyl-CoA + Nicotinamide adenine dinucleotide  (cytosol)
   Genes: unknown gene and (ECPA10_RS26630 or ECPA10_RS17740)

93. 3-hydroxyacyl-CoA dehydratase (3-hydroxyhexadecanoyl-CoA), EC 4.2.1.17
   (S)-3-Hydroxyhexadecanoyl-CoA <-> Water + trans-Hexadec-2-enoyl-CoA  (cytosol)
   Genes: ECPA10_RS17740 or ECPA10_RS26630

94. 3-hydroxyadipyl-CoA dehydrogenase (NADH), EC 1.1.1.35
   (3S)-3-Hydroxyadipyl-CoA + Nicotinamide adenine dinucleotide -> proton + Nicotinamide adenine dinucleotide - reduced + 3-Oxoadipyl-CoA  (cytosol)
   Genes: (ECPA10_RS17740 or ECPA10_RS26630) and unknown gene

95. beta-ketoacyl-ACP synthase, EC 2.3.1.41
   Acetyl-ACP + proton + Malonyl-[acyl-carrier protein] -> acyl carrier protein + Acetoacetyl-ACP + Carbon dioxide  (cytosol)
   Genes: ((ECPA10_RS07190 or ECPA10_RS08240) and ECPA10_RS08220) or ECPA10_RS17655

96. 3-oxoacyl-[acyl-carrier-protein] reductase (n-C4:0), EC 1.1.1.100
   Acetoacetyl-ACP + proton + Nicotinamide adenine dinucleotide phosphate - reduced <-> (3R)-3-Hydroxyacyl-[acyl-carrier protein] + Nicotinamide adenine dinucleotide phosphate  (cytosol)
   Genes: ECPA10_RS07170 or ECPA10_RS08230

97. 3-hydroxyacyl-[acyl-carrier-protein] dehydratase (n-C4:0), EC 4.2.1.59
   (3R)-3-Hydroxyacyl-[acyl-carrier protein] -> But-2-enoyl-[acyl-carrier protein] + Water  (cytosol)

98. enoyl-[acyl-carrier-protein] reductase (NADH) (n-C4:0), EC 1.3.1.9
   But-2-enoyl-[acyl-carrier protein] + proton + Nicotinamide adenine dinucleotide - reduced -> Butyryl-ACP (n-C4:0ACP) + Nicotinamide adenine dinucleotide  (cytosol)
   Genes: ECPA10_RS10370

99. 3-oxoacyl-[acyl-carrier-protein] synthase (n-C6:0), EC 2.3.1.41
   Butyryl-ACP (n-C4:0ACP) + proton + Malonyl-[acyl-carrier protein] -> 3-Oxohexanoyl-[acyl-carrier protein] + acyl carrier protein + Carbon dioxide  (cytosol)
   Genes: (ECPA10_RS08220 and (ECPA10_RS07190 or ECPA10_RS08240)) or ECPA10_RS17655

100. 3-oxoacyl-[acyl-carrier-protein] reductase (n-C6:0), EC 1.1.1.100
   3-Oxohexanoyl-[acyl-carrier protein] + proton + Nicotinamide adenine dinucleotide phosphate - reduced <-> (R)-3-Hydroxyhexanoyl-[acyl-carrier protein] + Nicotinamide adenine dinucleotide phosphate  (cytosol)
   Genes: ECPA10_RS07170 or ECPA10_RS08230

101. 3-hydroxyacyl-[acyl-carrier-protein] dehydratase (n-C6:0), EC 4.2.1.59
   (R)-3-Hydroxyhexanoyl-[acyl-carrier protein] -> Water + trans-Hex-2-enoyl-[acyl-carrier protein]  (cytosol)

102. enoyl-[acyl-carrier-protein] reductase (NADH) (n-C6:0), EC 1.3.1.9
   proton + Nicotinamide adenine dinucleotide - reduced + trans-Hex-2-enoyl-[acyl-carrier protein] -> Hexanoyl-ACP (n-C6:0ACP) + Nicotinamide adenine dinucleotide  (cytosol)
   Genes: ECPA10_RS10370

103. 3-oxoacyl-[acyl-carrier-protein] synthase (n-C8:0), EC 2.3.1.41
   proton + Hexanoyl-ACP (n-C6:0ACP) + Malonyl-[acyl-carrier protein] -> 3-Oxooctanoyl-[acyl-carrier protein] + acyl carrier protein + Carbon dioxide  (cytosol)
   Genes: ((ECPA10_RS08240 or ECPA10_RS07190) and ECPA10_RS08220) or ECPA10_RS17655

104. 3-oxoacyl-[acyl-carrier-protein] reductase (n-C8:0), EC 1.1.1.100
   3-Oxooctanoyl-[acyl-carrier protein] + proton + Nicotinamide adenine dinucleotide phosphate - reduced <-> (R)-3-Hydroxyoctanoyl-[acyl-carrier protein] + Nicotinamide adenine dinucleotide phosphate  (cytosol)
   Genes: ECPA10_RS07170 or ECPA10_RS08230

105. 3-hydroxyacyl-[acyl-carrier-protein] dehydratase (n-C8:0), EC 4.2.1.59
   (R)-3-Hydroxyoctanoyl-[acyl-carrier protein] -> Water + trans-Oct-2-enoyl-[acyl-carrier protein]  (cytosol)

106. enoyl-[acyl-carrier-protein] reductase (NADH) (n-C8:0), EC 1.3.1.9
   proton + Nicotinamide adenine dinucleotide - reduced + trans-Oct-2-enoyl-[acyl-carrier protein] -> Nicotinamide adenine dinucleotide + Octanoyl-ACP (n-C8:0ACP)  (cytosol)
   Genes: ECPA10_RS10370

107. 3-oxoacyl-[acyl-carrier-protein] synthase (n-C10:0), EC 2.3.1.41
   proton + Malonyl-[acyl-carrier protein] + Octanoyl-ACP (n-C8:0ACP) -> 3-Oxodecanoyl-[acyl-carrier protein] + acyl carrier protein + Carbon dioxide  (cytosol)
   Genes: (ECPA10_RS08220 and (ECPA10_RS07190 or ECPA10_RS08240)) or ECPA10_RS17655

108. 3-oxoacyl-[acyl-carrier-protein] reductase (n-C10:0), EC 1.1.1.100
   3-Oxodecanoyl-[acyl-carrier protein] + proton + Nicotinamide adenine dinucleotide phosphate - reduced <-> (R)-3-Hydroxydecanoyl-[acyl-carrier protein] + Nicotinamide adenine dinucleotide phosphate  (cytosol)
   Genes: ECPA10_RS08230 or ECPA10_RS07170

109. 3-hydroxyacyl-[acyl-carrier-protein] dehydratase (n-C10:0), EC 4.2.1.59
   (R)-3-Hydroxydecanoyl-[acyl-carrier protein] -> Water + trans-Dec-2-enoyl-[acyl-carrier protein]  (cytosol)

110. enoyl-[acyl-carrier-protein] reductase (NADH) (n-C10:0), EC 1.3.1.9
   proton + Nicotinamide adenine dinucleotide - reduced + trans-Dec-2-enoyl-[acyl-carrier protein] -> Decanoyl-ACP (n-C10:0ACP) + Nicotinamide adenine dinucleotide  (cytosol)
   Genes: ECPA10_RS10370

111. 3-oxoacyl-[acyl-carrier-protein] synthase (n-C12:0), EC 2.3.1.41
   Decanoyl-ACP (n-C10:0ACP) + proton + Malonyl-[acyl-carrier protein] -> 3-Oxododecanoyl-[acyl-carrier protein] + acyl carrier protein + Carbon dioxide  (cytosol)
   Genes: (ECPA10_RS08220 and (ECPA10_RS08240 or ECPA10_RS07190)) or ECPA10_RS17655

112. 3-oxoacyl-[acyl-carrier-protein] reductase (n-C12:0), EC 1.1.1.100
   3-Oxododecanoyl-[acyl-carrier protein] + proton + Nicotinamide adenine dinucleotide phosphate - reduced <-> (R)-3-Hydroxydodecanoyl-[acyl-carrier protein] + Nicotinamide adenine dinucleotide phosphate  (cytosol)
   Genes: ECPA10_RS08230 or ECPA10_RS07170

113. 3-hydroxyacyl-[acyl-carrier-protein] dehydratase (n-C12:0), EC 4.2.1.59
   (R)-3-Hydroxydodecanoyl-[acyl-carrier protein] -> Water + trans-Dodec-2-enoyl-[acyl-carrier protein]  (cytosol)

114. enoyl-[acyl-carrier-protein] reductase (NADH) (n-C12:0), EC 1.3.1.9
   proton + Nicotinamide adenine dinucleotide - reduced + trans-Dodec-2-enoyl-[acyl-carrier protein] -> Dodecanoyl-ACP (n-C12:0ACP) + Nicotinamide adenine dinucleotide  (cytosol)
   Genes: ECPA10_RS10370

115. 3-oxoacyl-[acyl-carrier-protein] synthase (n-C14:0), EC 2.3.1.41
   Dodecanoyl-ACP (n-C12:0ACP) + proton + Malonyl-[acyl-carrier protein] -> 3-Oxotetradecanoyl-[acyl-carrier protein] + acyl carrier protein + Carbon dioxide  (cytosol)
   Genes: ((ECPA10_RS07190 or ECPA10_RS08240) and ECPA10_RS08220) or ECPA10_RS17655

116. 3-oxoacyl-[acyl-carrier-protein] reductase (n-C14:0), EC 1.1.1.100
   3-Oxotetradecanoyl-[acyl-carrier protein] + proton + Nicotinamide adenine dinucleotide phosphate - reduced <-> (R)-3-Hydroxytetradecanoyl-[acyl-carrier protein] + Nicotinamide adenine dinucleotide phosphate  (cytosol)
   Genes: ECPA10_RS07170 or ECPA10_RS08230

117. 3-hydroxyacyl-[acyl-carrier-protein] dehydratase (n-C14:0), EC 4.2.1.59
   (R)-3-Hydroxytetradecanoyl-[acyl-carrier protein] -> Water + trans-Tetradec-2-enoyl-[acyl-carrier protein]  (cytosol)

118. enoyl-[acyl-carrier-protein] reductase (NADH) (n-C14:0), EC 1.3.1.9
   proton + Nicotinamide adenine dinucleotide - reduced + trans-Tetradec-2-enoyl-[acyl-carrier protein] -> Myristoyl-ACP (n-C14:0ACP) + Nicotinamide adenine dinucleotide  (cytosol)
   Genes: ECPA10_RS10370

119. 3-oxoacyl-[acyl-carrier-protein] synthase (n-C16:0), EC 2.3.1.41
   proton + Malonyl-[acyl-carrier protein] + Myristoyl-ACP (n-C14:0ACP) -> 3-Oxohexadecanoyl-[acyl-carrier protein] + acyl carrier protein + Carbon dioxide  (cytosol)
   Genes: ((ECPA10_RS08240 or ECPA10_RS07190) and ECPA10_RS08220) or ECPA10_RS17655

120. 3-oxoacyl-[acyl-carrier-protein] reductase (n-C16:0), EC 1.1.1.100
   3-Oxohexadecanoyl-[acyl-carrier protein] + proton + Nicotinamide adenine dinucleotide phosphate - reduced <-> R-3-hydroxypalmitoyl-[acyl-carrier protein] + Nicotinamide adenine dinucleotide phosphate  (cytosol)
   Genes: ECPA10_RS07170 or ECPA10_RS08230

121. 3-hydroxyacyl-[acyl-carrier-protein] dehydratase (n-C16:0), EC 4.2.1.59
   R-3-hydroxypalmitoyl-[acyl-carrier protein] -> Water + trans-Hexadec-2-enoyl-[acyl-carrier protein]  (cytosol)

122. enoyl-[acyl-carrier-protein] reductase (NADH) (n-C16:0), EC 1.3.1.9
   proton + Nicotinamide adenine dinucleotide - reduced + trans-Hexadec-2-enoyl-[acyl-carrier protein] -> Nicotinamide adenine dinucleotide + Palmitoyl-ACP (n-C16:0ACP)  (cytosol)
   Genes: ECPA10_RS10370

123. 3-oxoacyl-[acyl-carrier-protein] synthase (n-C18:0), EC 2.3.1.41
   proton + Malonyl-[acyl-carrier protein] + Palmitoyl-ACP (n-C16:0ACP) -> 3-Oxooctadecanoyl-[acyl-carrier protein] + acyl carrier protein + Carbon dioxide  (cytosol)
   Genes: ECPA10_RS08220 and (ECPA10_RS08240 or ECPA10_RS07190)

124. 3-oxoacyl-[acyl-carrier-protein] reductase (n-C18:0), EC 1.1.1.100
   3-Oxooctadecanoyl-[acyl-carrier protein] + proton + Nicotinamide adenine dinucleotide phosphate - reduced <-> (R)-3-Hydroxyoctadecanoyl-[acyl-carrier protein] + Nicotinamide adenine dinucleotide phosphate  (cytosol)
   Genes: ECPA10_RS07170 or ECPA10_RS08230

125. 3-hydroxyacyl-[acyl-carrier-protein] dehydratase (n-C18:0), EC 4.2.1.59
   (R)-3-Hydroxyoctadecanoyl-[acyl-carrier protein] -> Water + trans-octadec-2-enoyl-[acyl-carrier protein]  (cytosol)

126. enoyl-[acyl-carrier-protein] reductase (NADH) (n-C18:0), EC 1.3.1.9
   proton + Nicotinamide adenine dinucleotide - reduced + trans-octadec-2-enoyl-[acyl-carrier protein] -> Nicotinamide adenine dinucleotide + Octadecanoyl-ACP (n-C18:0ACP)  (cytosol)
   Genes: ECPA10_RS10370

Genes: ECPA10_RS08230, ECPA10_RS07170, ECPA10_RS08220, ECPA10_RS07190, ECPA10_RS08240, ECPA10_RS17655, ECPA10_RS10370, ECPA10_RS17740, ECPA10_RS26630, ECPA10_RS13600

Subsystem: Fatty acid synthesis